Path2Models BMID000000141200: Amino sugar and nucleotide sugar metabolism
Organism: Methanosarcina barkeri (strain Fusaro / DSM 804)
27 reactions and 25 genes.
The model assigns no subsystems; reactions are grouped by the KEGG pathway of their KEGG reaction, so a group may be only a fragment of its pathway. Arrows are two-way because the pipeline did not curate directions.

- H(+) + GDP-4-dehydro-6-deoxy-alpha-D-mannose(2-) + NADPH <=> GDP-beta-L-fucose(2-) + NADP(+) in the intracellular. GDP-L-fucose:NADP+ 4-oxidoreductase (3,5-epimerizing) (EC 1.1.1.271), encoded by Mbar_A0035.
- H(+) + UDP-N-acetyl-3-O-(1-carboxylatovinyl)-alpha-D-glucosamine + NADPH <=> NADP(+) + UDP-N-acetyl-alpha-D-muramate in the intracellular. UDP-N-acetylmuramate:NADP+ oxidoreductase (EC 1.1.1.158), encoded by Mbar_A0023.
- H(+) + NADH(2-) + UDP-N-acetyl-3-O-(1-carboxylatovinyl)-alpha-D-glucosamine <=> UDP-N-acetyl-alpha-D-muramate + NAD(+) in the intracellular. UDP-N-acetylmuramate:NADP+ oxidoreductase (EC 1.1.1.158), encoded by Mbar_A0023.
- H2O + UDP-D-glucose(2-) + 2 NAD(+) <=> 3 H(+) + 2 NADH(2-) + UDP-alpha-D-glucuronate(3-) in the intracellular. UDP-glucose:NAD+ 6-oxidoreductase (EC 1.1.1.22), encoded by Mbar_A1120.
- H2O + 2 NAD(+) + UDP-N-acetyl-alpha-D-mannosamine <=> 3 H(+) + 2 NADH(2-) + UDP-N-acetyl-alpha-D-mannosaminouronate in the intracellular. UDP-N-acetyl-D-mannosamine:NAD+ 1-oxidoreductase (EC 1.1.1.336), encoded by Mbar_A1139.
- H2O + GDP-4-dehydro-6-deoxy-alpha-D-mannose(2-) <=> GDP-alpha-D-mannose in the intracellular. GDP-mannose 4,6-hydro-lyase (GDP-4-dehydro-6-deoxy-D-mannose-forming) (EC 4.2.1.47), encoded by Mbar_A0034.
- H(+) + GTP + alpha-D-mannose 1-phosphate(2-) <=> diphosphate(3-) + GDP-alpha-D-mannose in the intracellular. GTP:alpha-D-mannose-1-phosphate guanylyltransferase (EC 2.7.7.13), encoded by Mbar_A0229 or Mbar_A1937.
- H(+) + GDP-alpha-D-mannose + phosphate <=> H(+) + GDP(2-) + alpha-D-mannose 1-phosphate(2-) in the intracellular. GDP:D-mannose-1-phosphate guanylyltransferase (EC 2.7.7.22), encoded by Mbar_A0229 or Mbar_A1937.
- alpha-D-mannose 1-phosphate(2-) <=> D-mannopyranose 6-phosphate(2-) in the intracellular. D-mannose 6-phosphate 1,6-phosphomutase (EC 5.4.2.8), encoded by Mbar_A0721 or Mbar_A2225.
- beta-D-fructofuranose 6-phosphate(2-) <=> D-mannopyranose 6-phosphate(2-) in the intracellular. D-mannose-6-phosphate aldose-ketose-isomerase (EC 5.3.1.8), encoded by Mbar_A0229.
- H(+) + diphosphate(3-) + UDP-D-glucose(2-) <=> H(+) + UTP (3-) + alpha-D-glucose 1-phosphate(2-) in the intracellular. UTP:alpha-D-glucose-1-phosphate uridylyltransferase (EC 2.7.7.9), encoded by Mbar_A1121 or Mbar_A2905.
- alpha-D-glucose 6-phosphate(2-) <=> alpha-D-glucose 1-phosphate(2-) in the intracellular. alpha-D-Glucose 1-phosphate 1,6-phosphomutase (EC 5.4.2.10, 5.4.2.2, 5.4.2.5, 5.4.2.6, 5.4.2.8), encoded by Mbar_A0721 or Mbar_A2225.
- alpha-D-galactose 1-phosphate(2-) + UDP-D-glucose(2-) <=> alpha-D-glucose 1-phosphate(2-) + UDP-alpha-D-galactose in the intracellular. UDP-glucose:alpha-D-galactose-1-phosphate uridylyltransferase (EC 2.7.7.12), encoded by Mbar_A0295.
- UDP-D-glucose(2-) <=> UDP-alpha-D-galactose in the intracellular. UDP-glucose 4-epimerase (EC 5.1.3.2), encoded by Mbar_A0021 or Mbar_A0036 or Mbar_A1122.
- H(+) + diphosphate(3-) + UDP-alpha-D-galactose <=> H(+) + UTP (3-) + alpha-D-galactose 1-phosphate(2-) in the intracellular. UTP:alpha-D-galactose-1-phosphate uridylyltransferase (EC 2.7.7.10), encoded by Mbar_A0295.
- H(+) + diphosphate(3-) + UDP-N-acetyl-alpha-D-glucosamine(2-) <=> H(+) + UTP (3-) + N-acetyl-alpha-D-glucosamine 1-phosphate(2-) in the intracellular. UTP:N-acetyl-alpha-D-glucosamine-1-phosphate uridylyltransferase (EC 2.7.7.23), encoded by Mbar_A2020.
- H(+) + CoA + N-acetyl-alpha-D-glucosamine 1-phosphate(2-) <=> acetyl-CoA(4-) + alpha-D-glucosamine 1-phosphate(1-) in the intracellular. Acetyl-CoA:D-glucosamine-1-phosphate N-acetyltransferase (EC 2.3.1.157), encoded by Mbar_A2020.
- alpha-D-glucosamine 1-phosphate(1-) <=> 2-ammonio-2-deoxy-D-glucopyranose 6-phosphate(1-) in the intracellular. D-Glucosamine 1-phosphate 1,6-phosphomutase (EC 5.4.2.10, 5.4.2.2), encoded by Mbar_A2021.
- L-glutamine zwitterion + beta-D-fructofuranose 6-phosphate(2-) <=> 2-ammonio-2-deoxy-D-glucopyranose 6-phosphate(1-) + L-glutamate in the intracellular. L-glutamine:D-fructose-6-phosphate isomerase (deaminating) (EC 2.6.1.16), encoded by Mbar_A2022.
- H2O + 2-ammonio-2-deoxy-D-glucopyranose 6-phosphate(1-) <=> NH4(+) + beta-D-fructofuranose 6-phosphate(2-) in the intracellular. D-glucosamine-6-phosphate aminohydrolase (ketol isomerizing) (EC 3.5.99.6), encoded by Mbar_A2022.
- beta-D-fructofuranose 6-phosphate(2-) <=> alpha-D-glucose 6-phosphate(2-) in the intracellular. alpha-D-Glucose 6-phosphate ketol-isomerase (EC 5.3.1.9), encoded by Mbar_A1750.
- H(+) + alpha-D-glucose 6-phosphate(2-) + ADP <=> ATP + alpha-D-glucose in the intracellular. ATP:alpha-D-glucose 6-phosphotransferase (EC 2.7.1.1, 2.7.1.2), encoded by Mbar_A2004 or Mbar_A2005.
- an oligophosphate + alpha-D-glucose <=> an oligophosphate + alpha-D-glucose 6-phosphate(2-) in the intracellular. Polyphosphate:D-glucose 6-phosphotransferase (EC 2.7.1.63), encoded by Mbar_A2004 or Mbar_A2005.
- H(+) + ADP + beta-D-fructofuranose 6-phosphate(2-) <=> beta-D-fructofuranose + ATP in the intracellular. ATP:D-fructose 6-phosphotransferase (EC 2.7.1.1, 2.7.1.4), encoded by Mbar_A2838.
- H2O + UDP-N-acetyl-alpha-D-glucosamine(2-) <=> H(+) + UDP + N-acetyl-alpha-D-mannosamine in the intracellular. UDP-N-acetyl-D-glucosamine 2-epimerase (EC 3.2.1.-, 3.2.1.183, 5.1.3.14), encoded by Mbar_A0052 or Mbar_A2140.
- UDP-N-acetyl-alpha-D-glucosamine(2-) <=> UDP-N-acetyl-alpha-D-mannosamine in the intracellular. UDP-N-acetyl-D-glucosamine 2-epimerase (EC 5.1.3.14), encoded by Mbar_A0052 or Mbar_A2140.
- UDP-N-acetyl-alpha-D-glucosamine(2-) + phosphoenolpyruvate <=> UDP-N-acetyl-3-O-(1-carboxylatovinyl)-alpha-D-glucosamine + phosphate in the intracellular. Phosphoenolpyruvate:UDP-N-acetyl-D-glucosamine 1-carboxyvinyl-transferase (EC 2.5.1.7), encoded by Mbar_A0022.

Genes: Mbar_A1750, Mbar_A0721, Mbar_A2225, Mbar_A1121, Mbar_A2905, Mbar_A1120, Mbar_A2838, Mbar_A0229, Mbar_A0035, Mbar_A0034, Mbar_A1937, Mbar_A0021, Mbar_A0036, Mbar_A1122, Mbar_A0295, Mbar_A2022, Mbar_A2020, Mbar_A0052, Mbar_A2140, Mbar_A2021, Mbar_A1139, Mbar_A0022, Mbar_A0023, Mbar_A2004, Mbar_A2005